# Cardiolipin Biosynthesis CL(i-12:0/i-17:0/i-12:0/i-18:0) (SMP0052798, PW053706)

Organism: Homo sapiens
Category: Disease

## Description
Cardiolipin (CL) is an important component of the inner mitochondrial membrane where it constitutes about 20% of the total lipid composition. It is essential for the optimal function of numerous enzymes that are involved in mitochondrial energy metabolism. (Wikipedia) Cardiolipin biosynthesis occurs mainly in the mitochondria, but there also exists an alternative synthesis route for CDP-diacylglycerol that takes place in the endoplasmic reticulum. This second route may supplement this pathway. All membrane-localized enzymes are coloured dark green in the image. First, dihydroxyacetone phosphate (or glycerone phosphate) from glycolysis is used by the cytosolic enzyme glycerol-3-phosphate dehydrogenase [NAD(+)] to synthesize sn-glycerol 3-phosphate. Second, the mitochondrial outer membrane enzyme glycerol-3-phosphate acyltransferase esterifies an acyl-group to the sn-1 position of sn-glycerol 3-phosphate to form 1-acyl-sn-glycerol 3-phosphate (lysophosphatidic acid or LPA). Third, the enzyme 1-acyl-sn-glycerol-3-phosphate acyltransferase converts LPA into phosphatidic acid (PA or 1,2-diacyl-sn-glycerol 3-phosphate) by esterifying an acyl-group to the sn-2 position of the glycerol backbone. PA is then transferred to the inner mitochondrial membrane to continue cardiolipin synthesis. Fourth, magnesium-dependent phosphatidate cytidylyltransferase catalyzes the conversion of PA into CDP-diacylglycerol. Fifth, CDP-diacylglycerol--glycerol-3-phosphate 3-phosphatidyltransferase synthesizes phosphatidylglycerophosphate (PGP). Sixth, phosphatidylglycerophosphatase and protein-tyrosine phosphatase dephosphorylates PGP to form phosphatidylglycerol (PG). Last, cardiolipin synthase catalyzes the synthesis of cardiolipin by transferring a phosphatidyl group from a second CDP-diacylglycerol to PG. It requires a divalent metal cation cofactor. Newly synthesized cardiolipins undergo remodeling, a process carried out by the enzyme tafazzin. A mutated tafazzin gene disrupts this post-synthetic remodeling and causes Barth syndrome (BTHS), an X-linked human disease (PMID: 16973164). BTHS patients seem to lack acyl specificity and consequently, many potential cardiolipin species can exist (PMID: 16226238).

## Proteins
Phosphatidate cytidylyltransferase 2 (CDS2, O95674); Cardiolipin synthase (CRLS1, Q9UJA2); CDP-diacylglycerol--glycerol-3-phosphate 3-phosphatidyltransferase, mitochondrial (PGS1, Q32NB8); Glycerol-3-phosphate acyltransferase 1, mitochondrial (GPAM, Q9HCL2); Glycerol-3-phosphate dehydrogenase [NAD(+)], cytoplasmic (GPD1, P21695); Phosphatidylglycerophosphatase and protein-tyrosine phosphatase 1 (PTPMT1, Q8WUK0); 1-acyl-sn-glycerol-3-phosphate acyltransferase epsilon (AGPAT5, Q9NUQ2)

## Metabolites
CDP-DG(i-12:0/i-17:0); CDP-DG(i-12:0/i-18:0); CL(i-12:0/i-17:0/i-12:0/i-18:0); Coenzyme A; Cytidine monophosphate; Cytidine triphosphate; Dihydroxyacetone phosphate; Glycerol 3-phosphate; Hydrogen Ion; Isododecanoyl-CoA; Isoheptadecanoyl-CoA; LPA(i-12:0/0:0); NAD; NADH; PA(i-12:0/i-17:0); PG(i-12:0/i-17:0); PGP(i-12:0/i-17:0); Phosphate; Pyrophosphate; Water

## Reactions
1. NADH + Dihydroxyacetone phosphate + Hydrogen Ion => NAD + Glycerol 3-phosphate; enzyme: Glycerol-3-phosphate dehydrogenase [NAD(+)], cytoplasmic (GPD1)
2. Isododecanoyl-CoA + Glycerol 3-phosphate => Coenzyme A + LPA(i-12:0/0:0); enzyme: Glycerol-3-phosphate acyltransferase 1, mitochondrial (GPAM)
3. LPA(i-12:0/0:0) + Isoheptadecanoyl-CoA => Coenzyme A + PA(i-12:0/i-17:0); enzyme: 1-acyl-sn-glycerol-3-phosphate acyltransferase epsilon (AGPAT5)
4. Cytidine triphosphate + PA(i-12:0/i-17:0) => CDP-DG(i-12:0/i-17:0) + Pyrophosphate; enzyme: Phosphatidate cytidylyltransferase 2 (CDS2); EC 2.7.7.41
5. CDP-DG(i-12:0/i-17:0) + Glycerol 3-phosphate => Cytidine monophosphate + PGP(i-12:0/i-17:0); enzyme: CDP-diacylglycerol--glycerol-3-phosphate 3-phosphatidyltransferase, mitochondrial (PGS1); EC 2.7.8.5
6. PGP(i-12:0/i-17:0) + Water => PG(i-12:0/i-17:0) + Phosphate; enzyme: Phosphatidylglycerophosphatase and protein-tyrosine phosphatase 1 (PTPMT1)
7. CDP-DG(i-12:0/i-18:0) + PG(i-12:0/i-17:0) => Cytidine monophosphate + CL(i-12:0/i-17:0/i-12:0/i-18:0); enzyme: Cardiolipin synthase (CRLS1)

## Linked pathways
Glycolysis via Dihydroxyacetone phosphate

## References
PMID 16678169, PMID 21173190, PMID 22409430, PMID 18238778, PMID 16460752, PMID 24549054, PMID 7772607, PMID 14702039, PMID 17974005